One subsystem of AGORA2 Helicobacter pylori NQ4228, a genome-scale metabolic model of Helicobacter pylori NQ4228, version 2.01: 3 reactions and 2 genes.
Reactions are grouped by the subsystem they have in other AGORA2 strains.

1. alpha,beta-Dihydroxyethyl-TPP:formaldehyde glycolaldehydetransferase
   alpha,beta-Dihydroxyethyl-ThDP + formaldehyde <=> glycerone + proton + Thiamine diphosphate  (cytoplasm)
   Genes: WP_001873790.1

2. D-Xylulose-5-phosphate:formaldehyde glycolaldehydetransferase
   formaldehyde + D-xylulose 5-phosphate(2-) <=> glycerone + Glyceraldehyde 3-phosphate  (cytoplasm)
   Genes: WP_001873790.1

3. 5,10-Methylenetetrahydromethanopterin: NADP+ Oxidoreductase
   5,10-Methylenetetrahydromethanopterin + Nicotinamide adenine dinucleotide phosphate <=> 5,10-Methenyl-5,6,7,8-tetrahydromethanopterin + Nicotinamide adenine dinucleotide phosphate - reduced  (cytoplasm)
   Genes: WP_001169383.1

Subsystem: Methane metabolism